One subsystem of Path2Models BMID000000142546, a genome-scale metabolic model of Rhodospirillum rubrum F11: 17 reactions and 13 genes.
The model assigns no subsystems; reactions are grouped by the KEGG pathway of their KEGG reaction, so a group may be only a fragment of its pathway. Arrows are two-way because the pipeline did not curate directions.

- H(+) + hydrogen peroxide + Iminoaspartate ⇌ dioxygen + L-aspartate(1-) in the intracellular. L-aspartate:oxygen oxidoreductase (EC 1.4.3.16), encoded by F11_07400.
- H(+) + H(+) + Iminoaspartate + NADPH ⇌ L-aspartate(1-) + NADP(+) in the intracellular. L-aspartate:NADP+ oxidoreductase (deaminating) (EC 1.4.1.21), encoded by F11_07400.
- H(+) + H(+) + NADH(2-) + Iminoaspartate ⇌ L-aspartate(1-) + NAD(+) in the intracellular. L-aspartate:NAD+ oxidoreductase (deaminating) (EC 1.4.1.21), encoded by F11_07400.
- H(+) + diphosphate(3-) + AMP + NAD(+) ⇌ NH4(+) + ATP + deamido-NAD(2-) in the intracellular. deamido-NAD+:ammonia ligase (AMP-forming) (EC 6.3.1.5, 6.3.5.1), encoded by F11_03520.
- H2O + deamido-NAD(2-) ⇌ 2 H(+) + AMP + nicotinate beta-D-ribonucleotide in the intracellular. Deamino-NAD+ nucleotidohydrolase (EC 3.6.1.22, 3.6.1.9), encoded by F11_01460.
- 2 H(+) + 5-phosphoribosyl diphosphate + quinolinate(2-) ⇌ diphosphate(3-) + CO(2) + nicotinate beta-D-ribonucleotide in the intracellular. Nicotinate-nucleotide:pyrophosphate phosphoribosyltransferase (carboxylating) (EC 2.4.2.19), encoded by F11_07395.
- nicotinate beta-D-ribonucleotide + H2O ⇌ beta-D-ribosylnicotinate + phosphate in the intracellular. Nicotinate D-ribonucleotide phosphohydrolase (EC 3.1.3.5), encoded by F11_09105.
- H(+) + nicotinate beta-D-ribonucleotide + ATP ⇌ diphosphate(3-) + deamido-NAD(2-) in the intracellular. ATP:nicotinamide-nucleotide adenylyltransferase (EC 2.7.7.1, 2.7.7.18), encoded by F11_06400.
- H2O + ATP + deamido-NAD(2-) + L-glutamine zwitterion ⇌ H(+) + diphosphate(3-) + AMP + NAD(+) + L-glutamate in the intracellular. Deamido-NAD+:L-glutamine amido-ligase (AMP-forming) (EC 6.3.1.5, 6.3.5.1), encoded by F11_03520.
- H2O + NAD(+) ⇌ 2 H(+) + AMP + beta-nicotinamide D-ribonucleotide in the intracellular. NAD+ phosphohydrolase (EC 3.6.1.22, 3.6.1.9, 6.5.1.2), encoded by F11_01460.
- H(+) + ATP + beta-nicotinamide D-ribonucleotide ⇌ diphosphate(3-) + NAD(+) in the intracellular. ATP:nicotinamide-nucleotide adenylyltransferase (EC 2.7.7.1, 2.7.7.18), encoded by F11_06400.
- H(+) + NADP(+) + ADP ⇌ ATP + NAD(+) in the intracellular. ATP:NAD+ 2'-phosphotransferase (EC 2.7.1.23), encoded by F11_02655 or F11_11235 or F11_11240 or F11_11245.
- NADPH + NAD(+) ⇌ NADH(2-) + NADP(+) in the intracellular. NADPH:NAD+ oxidoreductase (EC 1.6.1.1, 1.6.1.2), encoded by F11_11235 or F11_11240 or F11_11245 or F11_02655.
- H(+) + nicotinate + 5-phosphoribosyl diphosphate ⇌ diphosphate(3-) + nicotinate beta-D-ribonucleotide in the intracellular. Nicotinate D-ribonucleotide:diphosphate phosphoribosyltransferase (EC 2.4.2.11), encoded by F11_03505.
- H2O + beta-nicotinamide D-ribonucleotide ⇌ beta-nicotinamide D-riboside + phosphate in the intracellular. Nicotinamide ribonucleotide phosphohydrolase (EC 3.1.3.5), encoded by F11_09105.
- H2O + nicotinamide ⇌ NH4(+) + nicotinate in the intracellular. Nicotinamide amidohydrolase (EC 3.5.1.19), encoded by F11_15375.
- Iminoaspartate + glycerone phosphate ⇌ 2 H2O + quinolinate(2-) + phosphate in the intracellular. glycerone phosphate:iminosuccinate alkyltransferase (cyclizing) (EC 2.5.1.72), encoded by F11_07405.

Genes: F11_01460, F11_07400, F11_07405, F11_07395, F11_09105, F11_06400, F11_03520, F11_03505, F11_15375, F11_02655, F11_11235, F11_11240, F11_11245

Subsystem: Nicotinate and nicotinamide metabolism